Saccharomyces cerevisiae_ActSeekN--2459.900716071449-2881.031673918169 (SandraCastilloPriego/CarveFungi): Folate biosynthesis
Organism: Saccharomyces cerevisiae
12 reactions and 4 genes.
The model file names no subsystems; reactions are grouped by the subsystem or pathway that their identifiers have in BiGG, VMH, KEGG or MetaCyc, so a group may be only a fragment of its pathway.

- chorismate(2-) + L-glutamine zwitterion => 4-amino-4-deoxychorismate(1-) + L-glutamate in the cytosol. chorismate:L-glutamine aminotransferase (2.6.1.85)_1, encoded by NP_014431.1.
- 4-amino-4-deoxychorismate(1-) => 4-aminobenzoate + H+ + pyruvate in the cytosol. 4-amino-4-deoxychorismate pyruvate-lyase (4.1.3.38)_1, no gene assigned.
- 2-amino-6-(hydroxymethyl)-7,8-dihydropteridin-4-one + 4-aminobenzoate => 7,8-dihydropteroate + H2O in the cytosol. 6-(hydroxymethyl)-7.8-dihydropterin:4-aminobenzoate 2-amino-4-hydroxydihydropteridine-6-methenyltransferase (2.5.1.15)_1, no gene assigned.
- ATP(4-) + 7,8-dihydropteroate + L-glutamate => ADP(3-) + dihydrofolate(2-) + H+ + phosphate in the cytosol. 7.8-dihydropteroate:L-glutamate ligase (ADP-forming) (6.3.2.12|6.3.2.17)_1, encoded by NP_014884.1 or NP_013831.1.
- (7,8-dihydropterin-6-yl)methyl diphosphate(3-) + 4-aminobenzoate => 7,8-dihydropteroate + diphosphate(3-) in the cytosol. (7.8-dihydropterin-6-yl)methyl diphosphate:4-aminobenzoate 2-amino-4-hydroxy-7.8-dihydropteridine-6-methenyltransferase (2.5.1.15)_1, no gene assigned.
- ATP(4-) + L-glutamate + tetrahydropteroyl di-L-glutamate => ADP(3-) + H+ + phosphate + tetrahydropteroyltri-L-glutamate(4-) in the cytosol. Tetrahydrofolate:L-glutamate gamma-ligase (ADP-forming) (6.3.2.17)_1, encoded by NP_014884.1.
- ATP(4-) + L-glutamate + (6S)-5,6,7,8-tetrahydrofolate => ADP(3-) + H+ + phosphate + tetrahydropteroyl di-L-glutamate in the cytosol. Tetrahydrofolate:L-glutamate gamma-ligase (ADP-forming) (6.3.2.17)_1, encoded by NP_014884.1.
- 7,8-dihydroneopterin 3'-triphosphate(4-) + 3 H2O => 7,8-dihydroneopterin + 3 phosphate + 2 H+ in the cytosol. 7,8-dihydroneopterin-3'-triphosphate phosphohydrolase (alkaline optimum) (3.6.1.-)_1 (EC 3.1.3.1, 3.1.3.54, 3.1.7.6), encoded by NP_010769.3.
- 7,8-dihydroneopterin => 2-amino-6-(hydroxymethyl)-7,8-dihydropteridin-4-one + glycolaldehyde in the cytosol. 7,8-dihydroneopterin glycolaldehyde-lyase [6-(hydroxymethyl)-7,8-dihydropterin-forming] (4.1.2.25)_1, no gene assigned.
- 2-amino-6-(hydroxymethyl)-7,8-dihydropteridin-4-one + ATP(4-) => (7,8-dihydropterin-6-yl)methyl diphosphate(3-) + AMP(2-) + H+ in the cytosol. ATP:6-hydroxymethyl-7.8-dihydropterin 6'-diphosphotransferase (2.7.6.3)_1, no gene assigned.
- cyclic pyranopterin phosphate + 2 Thiocarboxy-[sulfur-carrier protein] <=> molybdopterin + 2 Sulfur-carrier protein in the cytosol. thiocarboxylated molybdopterin synthase:cyclic pyranopterin phosphate sulfurtransferase_1 (EC 2.8.1.12), no gene assigned.
- GTP(4-) + S-adenosyl-L-methionine zwitterion + NADPH(4-) => (8S)-3',8-cyclo-7,8-dihydroguanosine 5'-triphosphate + 5'-deoxyadenosine + L-methionine zwitterion + NADP(3-) in the mitochondrion. GTP 3',8-cyclase [(8S)-3',8-cyclo-7,8-dihydroguanosine 5'-triphosphate-forming]_1 (EC 4.1.99.22), no gene assigned.

Genes: NP_014431.1, NP_010769.3, NP_014884.1, NP_013831.1